One subsystem of 1796635.16 (emmamglass/ProbioticsAndWomensHealth), a genome-scale metabolic model of Longicatena caecimuris: 20 reactions and 30 genes.
The model file names no subsystems; reactions are grouped by the subsystem or pathway that their identifiers have in BiGG, VMH, KEGG or MetaCyc, so a group may be only a fragment of its pathway.
The model names genes by KEGG entries, such as ciu:G4D55_11565. These are probably homologs, not this organism's own genes.

1. L-Serine hydro-lyase (deaminating), EC 4.3.1.17
   L-Serine <-> Dehydroalanine + H2O  (cytosol)
   Genes: ciu:G4D55_11565

2. Serine Acetyltransferase, EC 2.3.1.30
   Acetyl-CoA + L-Serine <-> O-Acetyl-L-serine + CoA  (cytosol)
   Genes: ciu:G4D55_12480

3. Cysteine Synthase, EC 2.5.1.47, 2.5.1.65
   H2S + O-Acetyl-L-serine -> Acetate + L-Cysteine  (cytosol)
   Genes: ciu:G4D55_12485 or acel:acsn021_34500

4. L-Cysteine Hydrogen-Sulfide-Lyase (Deaminating; Pyruvate-Forming), EC 4.1.99.1, 4.4.1.1, 4.4.1.28
   L-Cysteine + H2O -> NH3 + Pyruvate + H+ + H2S  (cytosol)
   Genes: mfs:MFS40622_1642 or aarg:Aargi30884_25720 or tta:Theth_1508 or cac:CA_C2970

5. L-Cystine L-Cysteine-Lyase (Deaminating), EC 4.4.1.1, 4.4.1.8
   L-Cystine + H2O <-> Thiocysteine + NH3 + Pyruvate  (cytosol)
   Genes: aarg:Aargi30884_25720 or tta:Theth_1508 or cac:CA_C2970

6. O-Acetyl-L-Homoserine:Hydrogen Sulfide S-(3-Amino-3-Carboxypropyl)Transferase, EC 2.5.1.49, 4.2.99.10
   H2S + O-Acetyl-L-homoserine -> Acetate + Homocysteine  (cytosol)
   Genes: erb:A4V01_14735

7. 5-Methyltetrahydrofolate:L-homocysteine S-methyltransferase, EC 2.1.1.13
   Homocysteine + 5-Methyltetrahydrofolate <-> L-Methionine + Tetrahydrofolate  (cytosol)
   Genes: eel:EUBELI_01383 or ate:Athe_2582 or tna:CTN_0418 or ciu:G4D55_15790

8. Methionine Adenosyltransferase, EC 2.5.1.6
   H2O + ATP + L-Methionine -> Phosphate + PPi + S-Adenosyl-L-methionine + H+  (cytosol)
   Genes: erb:A4V01_02715 or absi:A9CBEGH2_18600

9. DNA (cytosine-5-)-methyltransferase, EC 2.1.1.37
   DNA cytosine + S-Adenosyl-L-methionine <-> DNA 5-methylcytosine + S-Adenosyl-homocysteine + H+  (cytosol)
   Genes: bson:S101395_04807 or pey:EE896_21945 or anr:Ana3638_05625 or ank:AnaeK_3948

10. S-Adenosyl-L-homocysteine homocysteinylribohydrolase, EC 3.2.2.9
   H2O + S-Adenosyl-homocysteine <-> S-Ribosylhomocysteine + Adenine  (cytosol)
   Genes: aarg:Aargi30884_07820

11. 5'-methylthioadenosine nucleosidase, EC 3.2.2.16, 3.2.2.9
   H2O + 5-Methylthioadenosine <-> 5-Methylthio-D-ribose + Adenine  (cytosol)
   Genes: aarg:Aargi30884_07820

12. S-(5-deoxy-D-ribos-5-yl)-L-homocysteine homocysteine-lyase[(4S)-4,5-dihydroxypentan-2,3-dione-forming], EC 4.4.1.21
   S-Ribosylhomocysteine -> N-(3-Oxododecanoyl)homoserine lactone + Homocysteine  (cytosol)
   Genes: erb:A4V01_00810

13. L-methionine:oxidized-thioredoxin S-oxidoreductase, EC 1.8.4.13, 1.8.4.14
   trdox + H2O + L-Methionine <-> L-Methionine S-oxide + trdrd  (cytosol)
   Genes: absi:A9CBEGH2_16480

14. L-Methionine methanethiol-lyase (deaminating), EC 4.4.1.11
   H2O + L-Methionine -> MTTL + NH3 + 2-Oxobutyrate  (cytosol)
   Genes: cbi:CLJ_B0032 or cad:Curi_c20890

15. 2-keto-4-methylthiobutyrate transamination, EC 2.6.1.5, 2.6.1.57
   4-methylthio 2-oxobutyrate + L-Glutamate <-> 2-Oxoglutarate + L-Methionine  (cytosol)
   Genes: erb:A4V01_01510 or mdv:C5Q96_00430

16. 3-Mercaptolactate:NAD+ oxidoreductase, EC 1.1.1.27
   3-Mercaptolactate + NAD <-> Mercaptopyruvate + NADH + H+  (cytosol)
   Genes: aarg:Aargi30884_27360

17. 5-Methylthio-5-deoxy-D-ribose-1-phosphate ketol-isomerase, EC 5.3.1.23
   methylthioribose-1-phosphate <-> methylthioribulose-1-phosphate  (cytosol)
   Genes: nbv:T478_0200

18. Beta-cystathionase, EC 4.4.1.8
   (2R)-2-azaniumyl-4-{[(2R)-2-azaniumyl-2-carboxylatoethyl]sulfanyl}butanoate + H2O -> NH3 + Pyruvate + Homocysteine  (cytosol)
   Genes: aarg:Aargi30884_25720 or tta:Theth_1508 or cac:CA_C2970

19. Homoserine O-Succinyltransferase, EC 2.3.1.46
   Succinyl-CoA + L-Homoserine -> O-Succinyl-L-homoserine + CoA  (cytosol)
   Genes: ciu:G4D55_11885 or mla:Mlab_0545

20. Acetyl-CoA:L-homoserine O-acetyltransferase, EC 2.3.1.31
   Acetyl-CoA + L-Homoserine -> O-Acetyl-L-homoserine + CoA  (cytosol)
   Genes: ciu:G4D55_11885 or mla:Mlab_0545

Subsystem: Cysteine and methionine metabolism